Pichia pastoris genome-scale metabolic model (pkocabas80/iPichia2): genome-scale metabolic model of Komagataella pastoris
File iPichia_MEMOTE_clean3.xml in the GitHub repository pkocabas80/iPichia2.

The model has 2378 reactions, 1776 metabolites and 1049 genes. Metabolites by compartment: cytosol 940, mitochondria 340, extracellular space 199, peroxisome 123, endoplasmic Reticulum 72, nucleus 40, vacuole 33, Golgi Apparatus 28, mitochondrial intermembrane space 1.

Subsystems (reactions, genes):
- Exchange reaction: 196, 0
- Transport, Extracellular: 193, 60
- Nucleotide Metabolism: 158, 67
- Transport, Mitochondrial: 153, 27
- Fatty Acid Biosynthesis: 147, 30
- Reactions with no subsystem: 95, 32
- Sphingolipid Metabolism: 69, 16
- Fatty Acid Degradation: 68, 13
- Transport, Peroxisomal: 65, 4
- Tyrosine, Tryptophan, and Phenylalanine Metabolism: 61, 44
- Phospholipid Metabolism: 60, 47
- tRNA charging: 54, 46
- Sterol Metabolism: 53, 37
- Sphingolipid metabolism: 52, 10
- Valine, Leucine, and Isoleucine Metabolism: 49, 13
- Transport, ER: 39, 0
- Inositol phosphate metabolism: 37, 15
- Arginine and Proline Metabolism: 34, 26
- Transport, Nuclear: 33, 0
- Folate Metabolism: 31, 19
- N-Glycan metabolism: 31, 36
- Transport, Vacuolar: 31, 11
- Threonine and Lysine Metabolism: 26, 15
- Glycine and Serine Metabolism: 25, 20
- Citric Acid Cycle: 24, 19
- Other Amino Acid Metabolism: 24, 35
- Glycolysis/Gluconeogenesis: 23, 23
- Pyruvate Metabolism: 23, 26
- NAD Biosynthesis: 21, 10
- Complex Alcohol Metabolism: 20, 8
- Histidine Metabolism: 19, 11
- Oxidative Phosphorylation: 19, 98
- Thiamine Metabolism: 18, 8
- Methionine Metabolism: 17, 16
- Quinone Biosynthesis: 17, 9
- Vitamin and cofactor biosynthesis: 17, 7
- Biomass composition: 16, 0
- Glutamate metabolism: 15, 13
- Pantothenate and CoA Biosynthesis: 15, 14
- Porphyrin and Chlorophyll Metabolism: 15, 16
- Biomass Composition: 14, 69
- Glycerolipid Metabolism: 14, 15
- Pyridoxine Metabolism: 14, 7
- Carbohydrate metabolism: 13, 19
- Pyruvate metabolism: 13, 15
- Transport, Golgi Apparatus: 13, 2
- Alanine and Aspartate Metabolism: 12, 11
- Glycosylphosphatidylinositol(GPI)-anchor biosynthesis: 11, 22
- Glyoxylate and dicarboxylate metabolism: 11, 7
- Pentose Phosphate Pathway: 11, 15
- Riboflavin Metabolism: 11, 10
- Sugar alcohol and other sugar metabolism: 11, 9
- Amino sugar and nucleotide sugar metabolism: 10, 14
- Methanol Metabolism: 10, 11
- Cysteine metabolism: 9, 8
- Fructose and Mannose Metabolism: 9, 9
- Other: 9, 14
- Methanol metabolism: 8, 13
- Recombinant protein production: 8, 0
- Cysteine Metabolism: 7, 8
- Propanoate metabolism: 7, 4
- Alternate Carbon Metabolism: 6, 4
- Arginine and proline metabolism: 6, 4
- Lipoic acid metabolism: 6, 3
- Pantothenate and CoA biosynthesis: 6, 4
- Folate metabolism: 5, 1
- Galactose metabolism: 5, 5
- Methionine metabolism: 5, 2
- Pentose phosphate pathway: 5, 6
- Glycine, serine and threonine metabolism: 5, 4
- Arabinose Metabolism: 4, 4
- Fructose and mannose metabolism: 4, 8
- Glutathione metabolism: 4, 6
- Glutamine Metabolism: 3, 5
- Glycosylation pathway: 3, 6
- Polyphosphate metabolism: 3, 4
- Riboflavin metabolism: 3, 2
- Exchange and demand reactions: 3, 0
- Asparagine metabolism: 2, 2
- Nitrogen Metabolism: 2, 1
- Ascorbate and aldarate metabolism: 2, 3
- Pentose and glucuronate interconversions: 2, 3
- Glycerolipid metabolism: 2, 5
- Methane metabolism: 2, 2
- Carbon fixation pathways in prokaryotes: 2, 1
- Citrate cycle (TCA cycle): 2, 1
- Steroid biosynthesis: 2, 3
- Pantothenate and COA Biosynthesis: 1, 0
- Exchange Reaction: 1, 0
- Lactose hydrolysis: 1, 0
- Maltose Hydrolysis: 1, 0
- Taurine and hypotaurine metabolism: 1, 2
- Pyrimidine metabolism: 1, 1
- Cysteine and methionine metabolism: 1, 1
- Phenylalanine, tyrosine and tryptophan biosynthesis: 1, 1

Biomass reaction Biomass composition (g/g): 71.98 h2o + 71.98 atp + 0.062 lipids + 0.37 protein + 0.369 carbohydrates + 0.066 rna + 0.0013 dna + cofactors and small molecules => 71.98 h+ + 71.98 phosphate + 71.98 adp + biomass

Biomass reaction Biomass composition 80:20 (g/g): 104.7 h2o + 104.7 atp + 0.088 lipids + 0.349 protein + 0.359 carbohydrates + 0.05 rna + 0.001 dna + cofactors and small molecules => 104.7 h+ + 104.7 phosphate + 104.7 adp + biomass